A KEGG organism pathway
Organism: Porphyromonas gingivalis TDC60 (Prokaryotes > Bacteria > Bacteroidota > Porphyromonas) (part 1 of 2)
Projected from a reference pathway through KEGG orthologs, so not all of it need apply to this organism.

Reaction sequence 1:
1) GTP <=> 2,5-Diamino-6-(5-phospho-D-ribosylamino)pyrimidin-4(3H)-one. GTP + 4 H2O <=> Formate + 2,5-Diamino-6-(5-phospho-D-ribosylamino)pyrimidin-4(3H)-one + 2 Orthophosphate (R00425, EC 3.5.4.25). Catalysed by 3,4-dihydroxy 2-butanone 4-phosphate synthase / GTP cyclohydrolase II: ribBA (PGTDC60_1724).
2) 2,5-Diamino-6-(5-phospho-D-ribosylamino)pyrimidin-4(3H)-one <=> 5-Amino-6-(5'-phosphoribosylamino)uracil. 2,5-Diamino-6-(5-phospho-D-ribosylamino)pyrimidin-4(3H)-one + H2O <=> 5-Amino-6-(5'-phosphoribosylamino)uracil + Ammonia (R03459, EC 3.5.4.26). Catalysed by diaminohydroxyphosphoribosylaminopyrimidine deaminase / 5-amino-6-(5-phosphoribosylamino)uracil reductase: ribD (PGTDC60_0431).
3) 5-Amino-6-(5'-phosphoribosylamino)uracil <=> 5-Amino-6-(5'-phospho-D-ribitylamino)uracil. 5-Amino-6-(5'-phospho-D-ribitylamino)uracil + NADP+ <=> 5-Amino-6-(5'-phosphoribosylamino)uracil + NADPH + H+ (R03458, EC 1.1.1.193). Catalysed by diaminohydroxyphosphoribosylaminopyrimidine deaminase / 5-amino-6-(5-phosphoribosylamino)uracil reductase: ribD.
4) 5-Amino-6-(5'-phospho-D-ribitylamino)uracil <=> 5-Amino-6-(1-D-ribitylamino)uracil. 5-Amino-6-(5'-phospho-D-ribitylamino)uracil + H2O <=> 5-Amino-6-(1-D-ribitylamino)uracil + Orthophosphate (R07280, EC 3.1.3.104). Catalysed by 5-amino-6-(5-phospho-D-ribitylamino)uracil phosphatase: PGTDC60_1846.
5) New starting compound: D-Ribulose 5-phosphate <=> L-3,4-Dihydroxybutan-2-one 4-phosphate. D-Ribulose 5-phosphate <=> L-3,4-Dihydroxybutan-2-one 4-phosphate + Formate (R07281, EC 4.1.99.12). Catalysed by 3,4-dihydroxy 2-butanone 4-phosphate synthase / GTP cyclohydrolase II: ribBA.
6) 5-Amino-6-(1-D-ribitylamino)uracil + L-3,4-Dihydroxybutan-2-one 4-phosphate <=> 6,7-Dimethyl-8-(D-ribityl)lumazine. 5-Amino-6-(1-D-ribitylamino)uracil + L-3,4-Dihydroxybutan-2-one 4-phosphate <=> 6,7-Dimethyl-8-(D-ribityl)lumazine + 2 H2O + Orthophosphate (R04457, EC 2.5.1.78). Catalysed by 6,7-dimethyl-8-ribityllumazine synthase: ribH (PGTDC60_2035).
7) 6,7-Dimethyl-8-(D-ribityl)lumazine <=> Riboflavin. 2 6,7-Dimethyl-8-(D-ribityl)lumazine <=> Riboflavin + 5-Amino-6-(1-D-ribitylamino)uracil (R00066, EC 2.5.1.9). Catalysed by riboflavin synthase: ribE (PGTDC60_1855).
8) Riboflavin <=> FMN. ATP + Riboflavin <=> ADP + FMN (R00549, EC 2.7.1.26). Catalysed by riboflavin kinase / FMN adenylyltransferase: ribF (PGTDC60_0879).
9) FMN <=> FAD. ATP + FMN <=> Diphosphate + FAD (R00161, EC 2.7.7.2). Catalysed by riboflavin kinase / FMN adenylyltransferase: ribF.

Reaction sequence 2:
1) L-Valine <=> 3-Methyl-2-oxobutanoic acid. L-Valine + 2-Oxoglutarate <=> 3-Methyl-2-oxobutanoic acid + L-Glutamate (R01214, EC 2.6.1.42). Catalysed by branched-chain amino acid aminotransferase: ilvE (PGTDC60_2190).
2) 3-Methyl-2-oxobutanoic acid <=> 2-Dehydropantoate. 5,10-Methylenetetrahydrofolate + 3-Methyl-2-oxobutanoic acid + H2O <=> Tetrahydrofolate + 2-Dehydropantoate (R01226, EC 2.1.2.11). Catalysed by 3-methyl-2-oxobutanoate hydroxymethyltransferase: panB (PGTDC60_1714).
3) 2-Dehydropantoate <=> (R)-Pantoate. (R)-Pantoate + NADP+ <=> 2-Dehydropantoate + NADPH + H+ (R02472, EC 1.1.1.169). Catalysed by 2-dehydropantoate 2-reductase: panE (PGTDC60_2232).
4) New starting compound: L-Aspartate <=> beta-Alanine. L-Aspartate <=> beta-Alanine + CO2 (R00489, EC 4.1.1.11). Catalysed by aspartate 1-decarboxylase: panD (PGTDC60_1101).
5) (R)-Pantoate + beta-Alanine <=> Pantothenate. ATP + (R)-Pantoate + beta-Alanine <=> AMP + Diphosphate + Pantothenate (R02473, EC 6.3.2.1). Catalysed by pantoate--beta-alanine ligase: panC (PGTDC60_1594).

Reaction sequence 3:
1) D-Glucose 1-phosphate <=> dTDP-glucose. dTTP + D-Glucose 1-phosphate <=> Diphosphate + dTDP-glucose (R02328, EC 2.7.7.24). Catalysed by glucose-1-phosphate thymidylyltransferase: rfbA (PGTDC60_0735).
2) dTDP-glucose <=> dTDP-4-oxo-6-deoxy-D-glucose. dTDP-glucose <=> dTDP-4-oxo-6-deoxy-D-glucose + H2O (R06513, EC 4.2.1.46). Catalysed by dTDP-glucose 4,6-dehydratase: rfbB (PGTDC60_0738).
3) dTDP-4-oxo-6-deoxy-D-glucose <=> dTDP-4-dehydro-beta-L-rhamnose (R06514, EC 5.1.3.13). Catalysed by dTDP-4-dehydrorhamnose 3,5-epimerase: rfbC (PGTDC60_0736).
4) dTDP-4-dehydro-beta-L-rhamnose <=> dTDP-L-rhamnose. dTDP-L-rhamnose + NADP+ <=> dTDP-4-dehydro-beta-L-rhamnose + NADPH + H+ (R02777, EC 1.1.1.133). Catalysed by dTDP-4-dehydrorhamnose reductase: rfbD (PGTDC60_0737).

Reaction sequence 4 (genes listed for only part of it):
1) D-Glyceraldehyde 3-phosphate + Pyruvate <=> 1-Deoxy-D-xylulose 5-phosphate. Pyruvate + D-Glyceraldehyde 3-phosphate <=> 1-Deoxy-D-xylulose 5-phosphate + CO2 (R05636, EC 2.2.1.7). Catalysed by 1-deoxy-D-xylulose-5-phosphate synthase: dxs (PGTDC60_2243).
2) 1-Deoxy-D-xylulose 5-phosphate <=> 2-C-Methyl-D-erythritol 4-phosphate. 2-C-Methyl-D-erythritol 4-phosphate + NADP+ <=> 1-Deoxy-D-xylulose 5-phosphate + NADPH + H+ (R05688, EC 1.1.1.267). Catalysed by 1-deoxy-D-xylulose-5-phosphate reductoisomerase: dxr (PGTDC60_2104).
3) 2-C-Methyl-D-erythritol 4-phosphate <=> 4-(Cytidine 5'-diphospho)-2-C-methyl-D-erythritol. 2-C-Methyl-D-erythritol 4-phosphate + CTP <=> 4-(Cytidine 5'-diphospho)-2-C-methyl-D-erythritol + Diphosphate (R05633, EC 2.7.7.60). Catalysed by 2-C-methyl-D-erythritol 4-phosphate cytidylyltransferase: ispD (PGTDC60_2029).
4) 4-(Cytidine 5'-diphospho)-2-C-methyl-D-erythritol <=> 2-Phospho-4-(cytidine 5'-diphospho)-2-C-methyl-D-erythritol. 4-(Cytidine 5'-diphospho)-2-C-methyl-D-erythritol + ATP <=> 2-Phospho-4-(cytidine 5'-diphospho)-2-C-methyl-D-erythritol + ADP (R05634, EC 2.7.1.148). Catalysed by 4-diphosphocytidyl-2-C-methyl-D-erythritol kinase: ispE (PGTDC60_0858).
5) 2-Phospho-4-(cytidine 5'-diphospho)-2-C-methyl-D-erythritol <=> 2-C-Methyl-D-erythritol 2,4-cyclodiphosphate. 2-Phospho-4-(cytidine 5'-diphospho)-2-C-methyl-D-erythritol <=> 2-C-Methyl-D-erythritol 2,4-cyclodiphosphate + CMP (R05637, EC 4.6.1.12). Catalysed by 2-C-methyl-D-erythritol 2,4-cyclodiphosphate synthase: ispF (PGTDC60_0025).
6) 2-C-Methyl-D-erythritol 2,4-cyclodiphosphate <=> 1-Hydroxy-2-methyl-2-butenyl 4-diphosphate. 2-C-Methyl-D-erythritol 2,4-cyclodiphosphate + 2 Reduced ferredoxin <=> 1-Hydroxy-2-methyl-2-butenyl 4-diphosphate + H2O + 2 Oxidized ferredoxin (R08689, EC 1.17.7.1). Catalysed by (E)-4-hydroxy-3-methylbut-2-enyl-diphosphate synthase: ispG (PGTDC60_0874). Alternatively: 1-Hydroxy-2-methyl-2-butenyl 4-diphosphate + H2O + Oxidized flavodoxin <=> 2-C-Methyl-D-erythritol 2,4-cyclodiphosphate + Reduced flavodoxin (R10859, EC 1.17.7.3). Catalysed by (E)-4-hydroxy-3-methylbut-2-enyl-diphosphate synthase: ispG.
7) 1-Hydroxy-2-methyl-2-butenyl 4-diphosphate <=> Isopentenyl diphosphate. 1-Hydroxy-2-methyl-2-butenyl 4-diphosphate + 2 Reduced ferredoxin + 2 H+ <=> Isopentenyl diphosphate + 2 Oxidized ferredoxin + H2O (R05884, EC 1.17.7.4). Catalysed by 4-hydroxy-3-methylbut-2-en-1-yl diphosphate reductase: ispH (PGTDC60_1730).
8) Isopentenyl diphosphate <=> Dimethylallyl diphosphate. Reaction R01123. No gene is listed for this step.

Reaction sequence 5 (genes listed for only part of it):
1) L-Aspartate <=> 4-Phospho-L-aspartate. ATP + L-Aspartate <=> ADP + 4-Phospho-L-aspartate (R00480, EC 2.7.2.4). Catalysed by aspartate kinase: lysC (PGTDC60_0050).
2) 4-Phospho-L-aspartate <=> L-Aspartate 4-semialdehyde. L-Aspartate 4-semialdehyde + Orthophosphate + NADP+ <=> 4-Phospho-L-aspartate + NADPH + H+ (R02291, EC 1.2.1.11). Catalysed by aspartate-semialdehyde dehydrogenase: asd (PGTDC60_1695).
3) L-Aspartate 4-semialdehyde <=> (2S,4S)-4-Hydroxy-2,3,4,5-tetrahydrodipicolinate. L-Aspartate 4-semialdehyde + Pyruvate <=> (2S,4S)-4-Hydroxy-2,3,4,5-tetrahydrodipicolinate + H2O (R10147, EC 4.3.3.7). Catalysed by 4-hydroxy-tetrahydrodipicolinate synthase: dapA (PGTDC60_0327).
4) (2S,4S)-4-Hydroxy-2,3,4,5-tetrahydrodipicolinate <=> 2,3,4,5-Tetrahydrodipicolinate. 2,3,4,5-Tetrahydrodipicolinate + NAD+ + H2O <=> (2S,4S)-4-Hydroxy-2,3,4,5-tetrahydrodipicolinate + NADH + H+ (R04198, EC 1.17.1.8). Catalysed by 4-hydroxy-tetrahydrodipicolinate reductase: dapB (PGTDC60_0275). Alternatively: 2,3,4,5-Tetrahydrodipicolinate + NADP+ + H2O <=> (2S,4S)-4-Hydroxy-2,3,4,5-tetrahydrodipicolinate + NADPH + H+ (R04199, EC 1.17.1.8). Catalysed by 4-hydroxy-tetrahydrodipicolinate reductase: dapB.
5) 2,3,4,5-Tetrahydrodipicolinate <=> LL-2,6-Diaminoheptanedioate. Reaction R07613. No gene is listed for this step.
6) LL-2,6-Diaminoheptanedioate <=> meso-2,6-Diaminoheptanedioate. Reaction R02735. No gene is listed for this step.
7) meso-2,6-Diaminoheptanedioate <=> L-Lysine. meso-2,6-Diaminoheptanedioate <=> L-Lysine + CO2 (R00451, EC 4.1.1.20). Catalysed by diaminopimelate decarboxylase: lysA (PGTDC60_0051).

Reaction sequence 6 (genes listed for only part of it):
1) Chorismate <=> Isochorismate (R01717, EC 5.4.4.2). Catalysed by isochorismate synthase: PGTDC60_0778.
2) Isochorismate <=> 2-Succinyl-5-enolpyruvyl-6-hydroxy-3-cyclohexene-1-carboxylate. Isochorismate + 2-Oxoglutarate <=> 2-Succinyl-5-enolpyruvyl-6-hydroxy-3-cyclohexene-1-carboxylate + CO2 (R08165, EC 2.2.1.9). Catalysed by 2-succinyl-5-enolpyruvyl-6-hydroxy-3-cyclohexene-1-carboxylate synthase: menD (PGTDC60_0779).
3) 2-Succinyl-5-enolpyruvyl-6-hydroxy-3-cyclohexene-1-carboxylate <=> (1R,6R)-6-Hydroxy-2-succinylcyclohexa-2,4-diene-1-carboxylate. Reaction R08166. No gene is listed for this step.
4) (1R,6R)-6-Hydroxy-2-succinylcyclohexa-2,4-diene-1-carboxylate <=> 2-Succinylbenzoate. Reaction R04031. No gene is listed for this step.
5) 2-Succinylbenzoate <=> 2-Succinylbenzoyl-CoA. ATP + 2-Succinylbenzoate + CoA <=> AMP + Diphosphate + 2-Succinylbenzoyl-CoA (R04030, EC 6.2.1.26). Catalysed by o-succinylbenzoate---CoA ligase: PGTDC60_0782.
6) 2-Succinylbenzoyl-CoA <=> 1,4-Dihydroxy-2-naphthoyl-CoA. 2-Succinylbenzoyl-CoA <=> 1,4-Dihydroxy-2-naphthoyl-CoA + H2O (R07263, EC 4.1.3.36). Catalysed by naphthoate synthase: menB (PGTDC60_0780).
7) 1,4-Dihydroxy-2-naphthoyl-CoA <=> 1,4-Dihydroxy-2-naphthoate. Reaction R07262. No gene is listed for this step.
8) 1,4-Dihydroxy-2-naphthoate + all-trans-Polyprenyl diphosphate <=> Demethylmenaquinol. all-trans-Polyprenyl diphosphate + 1,4-Dihydroxy-2-naphthoate <=> Demethylmenaquinol + Diphosphate + CO2 (R10757, EC 2.5.1.74). Catalysed by 1,4-dihydroxy-2-naphthoate polyprenyltransferase: menA (PGTDC60_0052).
9) Demethylmenaquinol <=> Menaquinol. Demethylmenaquinol + S-Adenosyl-L-methionine <=> Menaquinol + S-Adenosyl-L-homocysteine (R09736, EC 2.1.1.163). Catalysed by demethylmenaquinone methyltransferase / 2-methoxy-6-polyprenyl-1,4-benzoquinol methylase: ubiE (PGTDC60_0897).

Reaction sequence 7 (genes listed for only part of it):
1) Phosphoenolpyruvate + D-Erythrose 4-phosphate <=> 2-Dehydro-3-deoxy-D-arabino-heptonate 7-phosphate. Reaction R01826. No gene is listed for this step.
2) 2-Dehydro-3-deoxy-D-arabino-heptonate 7-phosphate <=> 3-Dehydroquinate. 2-Dehydro-3-deoxy-D-arabino-heptonate 7-phosphate <=> 3-Dehydroquinate + Orthophosphate (R03083, EC 4.2.3.4). Catalysed by 3-dehydroquinate synthase: aroB (PGTDC60_1219).
3) 3-Dehydroquinate <=> 3-Dehydroshikimate. 3-Dehydroquinate <=> 3-Dehydroshikimate + H2O (R03084, EC 4.2.1.10). Catalysed by 3-dehydroquinate dehydratase II: aroQ (PGTDC60_0569).
4) 3-Dehydroshikimate <=> Shikimate. Reaction R02413. No gene is listed for this step.
5) Shikimate <=> Shikimate 3-phosphate. ATP + Shikimate <=> ADP + Shikimate 3-phosphate (R02412, EC 2.7.1.71). Catalysed by shikimate kinase: aroK (PGTDC60_0708).
6) Shikimate 3-phosphate <=> 5-O-(1-Carboxyvinyl)-3-phosphoshikimate. Phosphoenolpyruvate + Shikimate 3-phosphate <=> Orthophosphate + 5-O-(1-Carboxyvinyl)-3-phosphoshikimate (R03460, EC 2.5.1.19). Catalysed by 3-phosphoshikimate 1-carboxyvinyltransferase: aroA (PGTDC60_0215).
7) 5-O-(1-Carboxyvinyl)-3-phosphoshikimate <=> Chorismate. 5-O-(1-Carboxyvinyl)-3-phosphoshikimate <=> Chorismate + Orthophosphate (R01714, EC 4.2.3.5). Catalysed by chorismate synthase: aroC (PGTDC60_2161).

Reaction sequence 8:
1) Dimethylallyl diphosphate + Isopentenyl diphosphate <=> Geranyl diphosphate. Dimethylallyl diphosphate + Isopentenyl diphosphate <=> Diphosphate + Geranyl diphosphate (R01658, EC 2.5.1.1). Catalysed by geranylgeranyl diphosphate synthase, type II: PGTDC60_1899.
2) Geranyl diphosphate + Isopentenyl diphosphate <=> trans,trans-Farnesyl diphosphate. Geranyl diphosphate + Isopentenyl diphosphate <=> Diphosphate + trans,trans-Farnesyl diphosphate (R02003, EC 2.5.1.10). Catalysed by geranylgeranyl diphosphate synthase, type II: PGTDC60_1899.
3) trans,trans-Farnesyl diphosphate + Isopentenyl diphosphate <=> Geranylgeranyl diphosphate. trans,trans-Farnesyl diphosphate + Isopentenyl diphosphate <=> Diphosphate + Geranylgeranyl diphosphate (R02061, EC 2.5.1.29). Catalysed by geranylgeranyl diphosphate synthase, type II: PGTDC60_1899.

Further reactions:
- (S)-3-Methyl-2-oxopentanoic acid <=> L-Isoleucine. L-Isoleucine + 2-Oxoglutarate <=> (S)-3-Methyl-2-oxopentanoic acid + L-Glutamate (R02199, EC 2.6.1.42). Catalysed by branched-chain amino acid aminotransferase: ilvE.
- L-Glutamate <=> L-Glutamyl-tRNA(Glu). tRNA(Glu) + L-Glutamate + ATP <=> L-Glutamyl-tRNA(Glu) + Diphosphate + AMP (R05578, EC 6.1.1.17, 6.1.1.24). Catalysed by glutamyl-tRNA synthetase: gltX (PGTDC60_0732).
- Hydroxymethylbilane <=> Uroporphyrinogen III. Hydroxymethylbilane <=> Uroporphyrinogen III + H2O (R03165, EC 4.2.1.75). Catalysed by uroporphyrinogen-III synthase: hemD (PGTDC60_0476).
- Protoporphyrinogen IX <=> Protoporphyrin. Protoporphyrinogen IX + 3 Oxygen <=> Protoporphyrin + 3 Hydrogen peroxide (R03222, EC 1.3.3.4). Catalysed by protoporphyrinogen/coproporphyrinogen III oxidase: PGTDC60_1265.
- Protoporphyrin <=> Heme. Protoporphyrin + Fe2+ <=> Heme + 2 H+ (R00310, EC 4.98.1.1). Catalysed by protoporphyrin/coproporphyrin ferrochelatase: hemH (PGTDC60_0404).
- Glycine <=> L-Serine. 5,10-Methylenetetrahydrofolate + Glycine + H2O <=> Tetrahydrofolate + L-Serine (R00945, EC 2.1.2.1). Catalysed by glycine hydroxymethyltransferase: glyA (PGTDC60_0039).
- Hydroxypyruvate <=> D-Glycerate. D-Glycerate + NAD+ <=> Hydroxypyruvate + NADH + H+ (R01388, EC 1.1.1.29). Catalysed by glycerate dehydrogenase: hprA (PGTDC60_1166).
- Glycine <=> Ammonia. Glycine + Tetrahydrofolate + NAD+ <=> 5,10-Methylenetetrahydrofolate + Ammonia + CO2 + NADH + H+ (R01221, EC 1.4.1.27). Catalysed by glycine cleavage system P protein (glycine dehydrogenase): gcvP (PGTDC60_2172); dihydrolipoyl dehydrogenase: pdhD (PGTDC60_1921); glycine cleavage system T protein (aminomethyltransferase): gcvT (PGTDC60_0739); glycine cleavage system H protein: gcvH (PGTDC60_0872).
- 2-Methoxy-6-all-trans-polyprenyl-1,4-benzoquinol <=> 5-Methoxy-2-methyl-3-(all-trans-polyprenyl)benzene-1,4-diol. S-Adenosyl-L-methionine + 2-Methoxy-6-all-trans-polyprenyl-1,4-benzoquinol <=> S-Adenosyl-L-homocysteine + 5-Methoxy-2-methyl-3-(all-trans-polyprenyl)benzene-1,4-diol (R09737, EC 2.1.1.201). Catalysed by demethylmenaquinone methyltransferase / 2-methoxy-6-polyprenyl-1,4-benzoquinol methylase: ubiE.
- D-Fructose 6-phosphate <=> D-Mannose 6-phosphate. D-Mannose 6-phosphate <=> D-Fructose 6-phosphate (R00772, EC 5.3.1.8). Catalysed by mannose-6-phosphate isomerase: manA (PGTDC60_1584).
- D-Mannose 6-phosphate <=> D-Mannose 1-phosphate (R01818, EC 5.4.2.8). Catalysed by phosphomannomutase: pgm (PGTDC60_1115).
- D-Mannose 1-phosphate <=> GDP-mannose. GTP + D-Mannose 1-phosphate <=> Diphosphate + GDP-mannose (R00885, EC 2.7.7.13). Catalysed by mannose-1-phosphate guanylyltransferase: manC (PGTDC60_2241).
- Anthraniloyl-CoA <=> 2-Methylquinolin-4-ol. Anthraniloyl-CoA + 2 Malonyl-CoA <=> 2-Methylquinolin-4-ol + 3 CO2 + 3 CoA (R12049, EC 2.3.1.-). Catalysed by acyl carrier protein: acpP (PGTDC60_1371).
- L-Methionine <=> S-Adenosyl-L-methionine. Orthophosphate + Diphosphate + S-Adenosyl-L-methionine <=> ATP + L-Methionine + H2O (R00177, EC 2.5.1.6). Catalysed by S-adenosylmethionine synthetase: metK (PGTDC60_0165).
- (S)-Malate <=> Oxaloacetate. (S)-Malate + NAD+ <=> Oxaloacetate + NADH + H+ (R00342, EC 1.1.1.37). Catalysed by malate dehydrogenase: mdh (PGTDC60_0221).
- ADP-glucose <=> Amylose. ADP-glucose + Amylose <=> ADP + Amylose (R02421, EC 2.4.1.21). Catalysed by starch synthase: PGTDC60_0061.
- Amylose <=> Starch (R02110, EC 2.4.1.18). Catalysed by 1,4-alpha-glucan branching enzyme: glgB (PGTDC60_0101).
- L-Serine <=> O-Acetyl-L-serine. L-Serine + Acetyl-CoA <=> O-Acetyl-L-serine + CoA (R00586, EC 2.3.1.30). Catalysed by serine O-acetyltransferase: PGTDC60_0393.
- L-Glutamine <=> Carbamoyl phosphate. 2 ATP + L-Glutamine + HCO3- + H2O <=> 2 ADP + Orthophosphate + L-Glutamate + Carbamoyl phosphate (R00575, EC 6.3.5.5). Catalysed by carbamoyl-phosphate synthase large subunit: carB (PGTDC60_1648); carbamoyl-phosphate synthase small subunit: carA (PGTDC60_1647).
- Chorismate <=> Anthranilate. Chorismate + Ammonia <=> Anthranilate + Pyruvate + H2O (R00985, EC 4.1.3.27). Catalysed by anthranilate synthase component II: trpG (PGTDC60_1836).
- Chorismate <=> Anthranilate. Chorismate + L-Glutamine <=> Anthranilate + Pyruvate + L-Glutamate (R00986, EC 4.1.3.27). Catalysed by anthranilate synthase component II: trpG.
- Chorismate <=> Prephenate (R01715, EC 5.4.99.5). Catalysed by chorismate mutase: PGTDC60_0813.
- trans,trans-Farnesyl diphosphate <=> di-trans,poly-cis-Undecaprenyl diphosphate. trans,trans-Farnesyl diphosphate + 8 Isopentenyl diphosphate <=> di-trans,poly-cis-Undecaprenyl diphosphate + 8 Diphosphate (R06447, EC 2.5.1.31). Catalysed by undecaprenyl diphosphate synthase: uppS (PGTDC60_0461).
- trans,trans-Farnesyl diphosphate <=> all-trans-Octaprenyl diphosphate. trans,trans-Farnesyl diphosphate + 5 Isopentenyl diphosphate <=> all-trans-Octaprenyl diphosphate + 5 Diphosphate (R09248, EC 2.5.1.90). Catalysed by octaprenyl-diphosphate synthase: PGTDC60_0271.
- Acyl-carrier protein + Malonyl-CoA <=> Malonyl-[acyl-carrier protein]. Malonyl-CoA + Acyl-carrier protein <=> CoA + Malonyl-[acyl-carrier protein] (R01626, EC 2.3.1.39). Catalysed by [acyl-carrier-protein] S-malonyltransferase: fabD (PGTDC60_0415).
- Malonyl-CoA <=> Dodecanoyl-[acyl-carrier protein]. Malonyl-CoA + Acetyl-CoA <=> Dodecanoyl-[acyl-carrier protein] (R11671). Catalysed by 3-oxoacyl-[acyl-carrier protein] reductase: fabG (PGTDC60_1210); [acyl-carrier-protein] S-malonyltransferase: fabD.
- Oxaloacetate <=> Phosphoenolpyruvate. ATP + Oxaloacetate <=> ADP + Phosphoenolpyruvate + CO2 (R00341, EC 4.1.1.49). Catalysed by phosphoenolpyruvate carboxykinase (ATP): pckA (PGTDC60_0624).
- Pyruvate <=> Acetyl-CoA. Pyruvate + CoA + NAD+ <=> Acetyl-CoA + CO2 + NADH + H+ (R00209, EC 1.2.1.104). Catalysed by dihydrolipoyl dehydrogenase: pdhD.

The pathway described above: Biosynthesis of secondary metabolites - Porphyromonas gingivalis TDC60
KEGG pathway pgt01110
Class: Pathway map
